Glycosylphosphatidylinositol (gpi)-anchor biosynthesis in Saccharomyces cerevisiae S288C
Subsystem of The Consensus Genome-Scale Metabolic Model of Yeast (hongzhonglu/digital_cell_course), a genome-scale metabolic model of Saccharomyces cerevisiae S288C. It holds 4 reactions and 4 genes.

- 6-(N-acetyl-alpha-D-glucosaminyl)-1-phosphatidyl-1D-myo-inositol + H2O <-> 6-(alpha-D-glucosaminyl)-1-phosphatidyl-1D-myo-inositol + acetate + H+ in the endoplasmic reticulum. GPI-anchor assembly, step 2 (EC 3.5.1.89), encoded by GPI12. PMID 10085243. alternative MetaNetX ID MNXR95258 (PR #220) | KEGG ID curated (PR #220)
- 6-(alpha-D-glucosaminyl)-1-phosphatidyl-1D-myo-inositol + palmitoyl-CoA <-> 6-(alpha-D-glucosaminyl)-O-acyl-1-phosphatidyl-1D-myo-inositol + CoA in the endoplasmic reticulum. acylation of GPI inositol at 2 position, GPI-anchor assembly, step 3 (EC 2.3.-.-), encoded by GWT1. PMID 12714589.
- 6-O-[alpha-D-mannosyl-(1->4)-alpha-D-glucosaminyl]-O-acyl-1-phosphatidyl-1D-myo-inositol + phosphatidylethanolamine backbone <-> 6-O-{2-O-[(2-aminoethyl)phosphoryl]-alpha-D-mannosyl-(1->4)-alpha-D-glucosaminyl}-O-acyl-1-phosphatidyl-1D-myo-inositol in the endoplasmic reticulum. GPI-anchor assembly, step 6 (EC 2.-.-.-), encoded by MCD4. PMID 11102867.
- 6-O-{2-O-[(2-aminoethyl)phosphoryl]-alpha-D-mannosyl-(1->4)-alpha-D-glucosaminyl}-O-acyl-1-phosphatidyl-1D-myo-inositol + dolichyl D-mannosyl phosphate <-> 6-O-{alpha-D-mannosyl-(1->6)-2-O-[(2-aminoethyl)phosphoryl]-alpha-D-mannosyl-(1->4)-alpha-D-glucosaminyl}-O-acyl-1-phosphatidyl-1D-myo-inositol + dolichyl phosphate in the endoplasmic reticulum. GPI-anchor assembly, step 7 (EC 2.4.1.-), encoded by GPI18. PMID 15623507.

Genes: GWT1, GPI12, MCD4, GPI18